A KEGG organism pathway
Organism: Comamonas serinivorans (Prokaryotes > Bacteria > Betaproteobacteria > Comamonas) (part 6 of 8)
Projected from a reference pathway through KEGG orthologs, so not all of it need apply to this organism.

[Further reactions]
- Sedoheptulose 7-phosphate <=> D-glycero-beta-D-manno-Heptose 7-phosphate (R05645, EC 5.3.1.28). Catalysed by D-sedoheptulose 7-phosphate isomerase: CCO03_03475.
- D-glycero-beta-D-manno-Heptose 1,7-bisphosphate <=> D-glycero-beta-D-manno-Heptose 1-phosphate. D-glycero-beta-D-manno-Heptose 1,7-bisphosphate + H2O <=> D-glycero-beta-D-manno-Heptose 1-phosphate + Orthophosphate (R05647, EC 3.1.3.82). Catalysed by D-glycero-D-manno-heptose 1,7-bisphosphate phosphatase: CCO03_02295.
- Propanoyl-CoA <=> Propenoyl-CoA. Electron-transferring flavoprotein + Propanoyl-CoA <=> Reduced electron-transferring flavoprotein + Propenoyl-CoA (R04432, EC 1.3.8.1). Catalysed by butyryl-CoA dehydrogenase: CCO03_15145.
- 3-Oxopropanoate <=> Acetyl-CoA. 3-Oxopropanoate + CoA + NAD+ <=> Acetyl-CoA + CO2 + NADH + H+ (R00705, EC 1.2.1.18, 1.2.1.27). Catalysed by malonate-semialdehyde dehydrogenase (acetylating) / methylmalonate-semialdehyde dehydrogenase: CCO03_00940, CCO03_11960.
- 3-Oxopropanoate <=> Acetyl-CoA. 3-Oxopropanoate + CoA + NADP+ <=> Acetyl-CoA + CO2 + NADPH + H+ (R00706, EC 1.2.1.18). Catalysed by malonate-semialdehyde dehydrogenase (acetylating) / methylmalonate-semialdehyde dehydrogenase: CCO03_00940, CCO03_11960.
- 5-Carboxymethyl-2-hydroxymuconate <=> 5-Carboxy-2-oxohept-3-enedioate (R04379, EC 5.3.3.10). Catalysed by 5-carboxymethyl-2-hydroxymuconate isomerase: CCO03_14950.
- Acetoacetate <=> (R)-3-Hydroxybutanoate. (R)-3-Hydroxybutanoate + NAD+ <=> Acetoacetate + NADH + H+ (R01361, EC 1.1.1.30). Catalysed by 3-hydroxybutyrate dehydrogenase: CCO03_14195.
- 1-Dephospho-KDO2-lipid A <=> 1-PEtN-KDO2-lipid A. Phosphatidylethanolamine + 1-Dephospho-KDO2-lipid A <=> Diacylglycerol + 1-PEtN-KDO2-lipid A (R12202, EC 2.7.8.43). Catalysed by lipid A ethanolaminephosphotransferase: CCO03_07625.
- dTDP-3,4-dioxo-2,6-dideoxy-D-glucose <=> dTDP-3-amino-2,3,6-trideoxy-4-keto-D-glucose. dTDP-3,4-dioxo-2,6-dideoxy-D-glucose + L-Glutamate <=> dTDP-3-amino-2,3,6-trideoxy-4-keto-D-glucose + 2-Oxoglutarate (R06631, EC 2.6.1.-). Catalysed by dTDP-3-amino-2,3,6-trideoxy-4-keto-D-glucose/dTDP-3-amino-3,4,6-trideoxy-alpha-D-glucose/dTDP-2,6-dideoxy-D-kanosamine transaminase: CCO03_02175.
- L-Serine <=> Pyruvate. L-Serine <=> Pyruvate + Ammonia (R00220, EC 4.3.1.17, 4.3.1.19). Catalysed by L-serine dehydratase: CCO03_03185; threonine dehydratase: CCO03_03420, CCO03_15990, CCO03_17760.
- 3-Aminopropanal <=> beta-Alanine. 3-Aminopropanal + NAD+ + H2O <=> beta-Alanine + NADH + H+ (R00904, EC 1.2.1.3). Catalysed by aldehyde dehydrogenase (NAD+): CCO03_08310, CCO03_08925.
- CDP-4-dehydro-6-deoxy-D-glucose <=> CDP-4-dehydro-3,6-dideoxy-D-glucose. CDP-4-dehydro-3,6-dideoxy-D-glucose + NAD+ + H2O <=> CDP-4-dehydro-6-deoxy-D-glucose + NADH + H+ (R03391, EC 1.17.1.1). Catalysed by CDP-4-dehydro-6-deoxyglucose reductase, E3: CCO03_11020.
- CDP-4-dehydro-6-deoxy-D-glucose <=> CDP-4-dehydro-3,6-dideoxy-D-glucose. CDP-4-dehydro-3,6-dideoxy-D-glucose + NADP+ + H2O <=> CDP-4-dehydro-6-deoxy-D-glucose + NADPH + H+ (R03392, EC 1.17.1.1). Catalysed by CDP-4-dehydro-6-deoxyglucose reductase, E3: CCO03_11020.
- 1D-myo-Inositol 3-phosphate <=> myo-Inositol. 1D-myo-Inositol 3-phosphate + H2O <=> myo-Inositol + Orthophosphate (R01187, EC 3.1.3.25). Catalysed by myo-inositol-1(or 4)-monophosphatase: CCO03_14455.
- L-Arginine <=> Agmatine. L-Arginine <=> Agmatine + CO2 (R00566, EC 4.1.1.19). Catalysed by arginine decarboxylase: CCO03_09615.
- N4-Acetylaminobutanal <=> 4-Acetamidobutanoate. N4-Acetylaminobutanal + NAD+ + H2O <=> 4-Acetamidobutanoate + NADH + H+ (R05050, EC 1.2.1.3). Catalysed by aldehyde dehydrogenase (NAD+): CCO03_08310, CCO03_08925.
- (S)-Malate <=> Pyruvate + CO2. (S)-Malate + NADP+ <=> Pyruvate + CO2 + NADPH + H+ (R00216, EC 1.1.1.40). Catalysed by malate dehydrogenase (oxaloacetate-decarboxylating)(NADP+): CCO03_01145, CCO03_07325.
- 1-Acyl-sn-glycerol 3-phosphate <=> Phosphatidate. Phosphatidate + CoA <=> 1-Acyl-sn-glycerol 3-phosphate + Acyl-CoA (R02241, EC 2.3.1.51). Catalysed by 1-acyl-sn-glycerol-3-phosphate acyltransferase: CCO03_02290, CCO03_07430.
- dTDP-3-oxo-4,6-dideoxy-D-glucose <=> dTDP-3-amino-3,4,6-trideoxy-D-glucose. dTDP-3-oxo-4,6-dideoxy-D-glucose + L-Glutamate <=> dTDP-3-amino-3,4,6-trideoxy-D-glucose + 2-Oxoglutarate (R06426, EC 2.6.1.106). Catalysed by dTDP-3-amino-2,3,6-trideoxy-4-keto-D-glucose/dTDP-3-amino-3,4,6-trideoxy-alpha-D-glucose/dTDP-2,6-dideoxy-D-kanosamine transaminase: CCO03_02175.
- dTDP-3-oxo-2,6-dideoxy-D-glucose <=> dTDP-2,6-dideoxy-D-kanosamine (R08928). Catalysed by dTDP-3-amino-2,3,6-trideoxy-4-keto-D-glucose/dTDP-3-amino-3,4,6-trideoxy-alpha-D-glucose/dTDP-2,6-dideoxy-D-kanosamine transaminase: CCO03_02175.
- 2,5-Dioxopentanoate <=> 2-Oxoglutarate. 2,5-Dioxopentanoate + NADP+ + H2O <=> 2-Oxoglutarate + NADPH + H+ (R00264, EC 1.2.1.3). Catalysed by aldehyde dehydrogenase (NAD+): CCO03_08310, CCO03_08925.
- (S)-1-Pyrroline-5-carboxylate <=> L-Proline. L-Proline + NAD+ <=> (S)-1-Pyrroline-5-carboxylate + NADH + H+ (R01248, EC 1.5.1.2). Catalysed by pyrroline-5-carboxylate reductase: CCO03_18515.
- UDP-N-acetyl-D-galactosamine <=> UDP-N-acetyl-D-galactosaminuronic acid. UDP-N-acetyl-D-galactosamine + 2 NAD+ + H2O <=> UDP-N-acetyl-D-galactosaminuronic acid + 2 NADH + 2 H+ (R06894, EC 1.1.1.-). Catalysed by UDP-N-acetyl-D-glucosamine/UDP-N-acetyl-D-galactosamine dehydrogenase: CCO03_05600.
- Succinate semialdehyde <=> Succinate. Succinate semialdehyde + NAD+ + H2O <=> Succinate + NADH + H+ (R00713, EC 1.2.1.16). Catalysed by succinate-semialdehyde dehydrogenase / glutarate-semialdehyde dehydrogenase: CCO03_16340.
- Succinate semialdehyde <=> Succinate. Succinate semialdehyde + NADP+ + H2O <=> Succinate + NADPH + H+ (R00714, EC 1.2.1.16, 1.2.1.79). Catalysed by succinate-semialdehyde dehydrogenase / glutarate-semialdehyde dehydrogenase: CCO03_16340.
- Prephenate <=> L-Arogenate. Oxaloacetate + L-Arogenate <=> L-Aspartate + Prephenate (R01731, EC 2.6.1.57). Catalysed by aromatic-amino-acid transaminase: CCO03_12470.
- Benzyl alcohol <=> Benzaldehyde. Benzyl alcohol + NAD+ <=> Benzaldehyde + NADH + H+ (R01763, EC 1.1.1.90). Catalysed by aryl-alcohol dehydrogenase: CCO03_00420, CCO03_08190.
- L-Arogenate <=> L-Phenylalanine. L-Arogenate <=> L-Phenylalanine + H2O + CO2 (R00691, EC 4.2.1.51). Catalysed by chorismate mutase / prephenate dehydratase: CCO03_17215.
- Nitrite <=> Ammonia. Ammonia + 3 NAD+ + 2 H2O <=> Nitrite + 3 NADH + 3 H+ (R00787, EC 1.7.1.15). Catalysed by nitrite reductase (NADH) large subunit: CCO03_10410; nitrite reductase (NADH) small subunit: CCO03_10405.
- D-Arginine <=> 5-Guanidino-2-oxopentanoate. D-Arginine + Acceptor + H2O <=> 5-Guanidino-2-oxopentanoate + Ammonia + Reduced acceptor (R11018, EC 1.4.99.6). Catalysed by D-arginine dehydrogenase: CCO03_17635.
- UDP-N-acetyl-alpha-D-glucosamine <=> UDP-N-acetyl-D-mannosamine (R00420, EC 5.1.3.14). Catalysed by UDP-N-acetylglucosamine 2-epimerase (non-hydrolysing): CCO03_11905.
- Hexadecanoic acid <=> Palmitoyl-CoA. ATP + Hexadecanoic acid + CoA <=> AMP + Palmitoyl-CoA + Diphosphate (R01280, EC 6.2.1.3). Catalysed by long-chain-fatty-acid---CoA ligase: CCO03_03865, CCO03_06145, CCO03_09225, CCO03_09485, CCO03_12060, CCO03_13450.
- Ubiquinone + NADH + H+ => Ubiquinol + NAD+. Ubiquinone + NADH + H+ + 4 H+ <=> Ubiquinol + NAD+ + 4 H+ (R11945, EC 7.1.1.2). Catalysed by NADH-quinone oxidoreductase subunit A: CCO03_04995; NADH-quinone oxidoreductase subunit B: CCO03_05000; NADH-quinone oxidoreductase subunit C: CCO03_05005; NADH-quinone oxidoreductase subunit D: CCO03_05010; NADH-quinone oxidoreductase subunit E: CCO03_05015; NADH-quinone oxidoreductase subunit F: CCO03_05020; NADH-quinone oxidoreductase subunit G: CCO03_05025; NADH-quinone oxidoreductase subunit H: CCO03_05030; NADH-quinone oxidoreductase subunit I: CCO03_05035; NADH-quinone oxidoreductase subunit J: CCO03_05040; NADH-quinone oxidoreductase subunit K: CCO03_05045; NADH-quinone oxidoreductase subunit L: CCO03_05050; NADH-quinone oxidoreductase subunit M: CCO03_05055; NADH-quinone oxidoreductase subunit N: CCO03_05060.
- D-Ribose 5-phosphate <=> 5-Phospho-alpha-D-ribose 1-diphosphate. ATP + D-Ribose 5-phosphate <=> AMP + 5-Phospho-alpha-D-ribose 1-diphosphate (R01049, EC 2.7.6.1). Catalysed by ribose-phosphate pyrophosphokinase: CCO03_16545.
- 2-Oxoadipate <=> Glutaryl-CoA. 2-Oxoadipate + CoA + NAD+ <=> Glutaryl-CoA + CO2 + NADH + H+ (R01933, EC 1.2.1.-). Catalysed by dihydrolipoyl dehydrogenase: CCO03_06265, CCO03_10890; 2-oxoglutarate dehydrogenase E2 component (dihydrolipoamide succinyltransferase): CCO03_06255.
- Malonyl-[acyl-carrier protein] + Hexadecanoyl-[acp] <=> 3-Oxostearoyl-[acp]. Hexadecanoyl-[acp] + Malonyl-[acyl-carrier protein] <=> 3-Oxostearoyl-[acp] + Acyl-carrier protein + CO2 (R07762, EC 2.3.1.179, 2.3.1.41). Catalysed by 3-oxoacyl-[acyl-carrier-protein] synthase I: CCO03_00960, CCO03_10080; 3-oxoacyl-[acyl-carrier-protein] synthase II: CCO03_03345, CCO03_13190.
- 3-Oxostearoyl-[acp] <=> (3R)-3-Hydroxyoctadecanoyl-[acyl-carrier protein]. 3-Oxostearoyl-[acp] + NADPH + H+ <=> (3R)-3-Hydroxyoctadecanoyl-[acyl-carrier protein] + NADP+ (R07763, EC 1.1.1.100). Catalysed by 3-oxoacyl-[acyl-carrier protein] reductase: CCO03_00365, CCO03_01405, fabG, CCO03_04440, CCO03_05230, CCO03_06795, CCO03_09895, CCO03_10095.
- (3R)-3-Hydroxyoctadecanoyl-[acyl-carrier protein] <=> (2E)-Octadecenoyl-[acp]. (3R)-3-Hydroxyoctadecanoyl-[acyl-carrier protein] <=> (2E)-Octadecenoyl-[acp] + H2O (R07764, EC 2.3.1.-, 4.2.1.-). Catalysed by 3-hydroxyacyl-[acyl-carrier-protein] dehydratase: CCO03_10485, CCO03_14790.
- (2E)-Octadecenoyl-[acp] <=> Octadecanoyl-[acyl-carrier protein]. (2E)-Octadecenoyl-[acp] + NADH + H+ <=> Octadecanoyl-[acyl-carrier protein] + NAD+ (R07765, EC 1.3.1.9). Catalysed by enoyl-[acyl-carrier protein] reductase I: CCO03_12285.
- Retinol <=> Retinal. Retinol + NAD+ <=> Retinal + NADH + H+ (R02124, EC 1.1.1.1). Catalysed by S-(hydroxymethyl)glutathione dehydrogenase / alcohol dehydrogenase: CCO03_01400, CCO03_05850, CCO03_14280; alcohol dehydrogenase, propanol-preferring: CCO03_07260.
- CoA <=> Acyl-carrier protein. CoA + Apo-[acyl-carrier protein] <=> Adenosine 3',5'-bisphosphate + Acyl-carrier protein (R01625, EC 2.7.8.7). Catalysed by holo-[acyl-carrier protein] synthase: CCO03_06120.
- Acetyl-CoA <=> Malonyl-CoA. Malonyl-CoA <=> Acetyl-CoA + CO2 (R00233, EC 4.1.1.9). Catalysed by malonyl-CoA decarboxylase: CCO03_11005.
- Acetoacetyl-CoA <=> Acetoacetate. Succinyl-CoA + Acetoacetate <=> Succinate + Acetoacetyl-CoA (R00410, EC 2.8.3.5). Catalysed by 3-oxoacid CoA-transferase subunit A: CCO03_14650; 3-oxoacid CoA-transferase subunit B: CCO03_14655.
- Acetoacetyl-CoA <=> (S)-3-Hydroxybutanoyl-CoA. (S)-3-Hydroxybutanoyl-CoA + NADP+ <=> Acetoacetyl-CoA + NADPH + H+ (R01976, EC 1.1.1.157). Catalysed by 3-hydroxybutyryl-CoA dehydrogenase: CCO03_07980, CCO03_18745.
- (R)-3-Hydroxybutanoyl-CoA <=> Poly-beta-hydroxybutyrate. n (R)-3-Hydroxybutanoyl-CoA <=> Poly-beta-hydroxybutyrate + n CoA (R04254, EC 2.3.1.304). Catalysed by poly[(R)-3-hydroxyalkanoate] polymerase subunit PhaC: CCO03_09640.
- Poly-beta-hydroxybutyrate <=> (R)-3-((R)-3-Hydroxybutanoyloxy)butanoate. Poly-beta-hydroxybutyrate + H2O <=> Poly[(R)-3-hydroxybutanoate]x + (R)-3-((R)-3-Hydroxybutanoyloxy)butanoate (R05118, EC 3.1.1.75). Catalysed by poly(3-hydroxybutyrate) depolymerase: CCO03_12775.
- 3-Oxopropanoate <=> beta-Alanine. L-Alanine + 3-Oxopropanoate <=> Pyruvate + beta-Alanine (R00907, EC 2.6.1.18). Catalysed by beta-alanine--pyruvate transaminase: CCO03_18770.
- Methylmalonate <=> (R)-Methylmalonyl-CoA. Methylmalonate + CoA + ATP <=> (R)-Methylmalonyl-CoA + AMP + Diphosphate (R03383, EC 6.2.1.-). Catalysed by malonyl-CoA/methylmalonyl-CoA synthetase: CCO03_08000.
- Propanoyl-CoA <=> 2-Methylacetoacetyl-CoA. Propanoyl-CoA + Acetyl-CoA <=> CoA + 2-Methylacetoacetyl-CoA (R00927, EC 2.3.1.16). Catalysed by acetyl-CoA acyltransferase: CCO03_05495, CCO03_06805, CCO03_18025.
- 2,5-Dichloro-4-oxohex-2-enedioate <=> 2,5-Dichloro-carboxymethylenebut-2-en-4-olide. 2,5-Dichloro-carboxymethylenebut-2-en-4-olide + H2O <=> 2,5-Dichloro-4-oxohex-2-enedioate (R06835, EC 3.1.1.45). Catalysed by carboxymethylenebutenolidase: CCO03_01655, CCO03_10800, CCO03_14525.
- L-Glutamate <=> L-Glutamine. L-Glutamine + H2O <=> L-Glutamate + Ammonia (R00256, EC 3.5.1.2, 3.5.1.38, 6.3.5.5). Catalysed by glutaminase: CCO03_04925; carbamoyl-phosphate synthase large subunit: carB; carbamoyl-phosphate synthase small subunit: CCO03_14765; glutamin-(asparagin-)ase: CCO03_11225.
- L-Glutamate <=> D-Glutamate (R00260, EC 5.1.1.3). Catalysed by glutamate racemase: CCO03_11570.
- 2-Oxoglutarate <=> L-Glutamate. 2 L-Glutamate + NADP+ <=> L-Glutamine + 2-Oxoglutarate + NADPH + H+ (R00114, EC 1.4.1.13). Catalysed by glutamate synthase (NADPH) large chain: CCO03_03590; glutamate synthase (NADPH) small chain: gltD.
- L-Glutamate <=> (S)-1-Pyrroline-5-carboxylate. (S)-1-Pyrroline-5-carboxylate + NAD+ + 2 H2O <=> L-Glutamate + NADH + H+ (R00707, EC 1.2.1.88). Catalysed by RHH-type transcriptional regulator, proline utilization regulon repressor / proline dehydrogenase / delta 1-pyrroline-5-carboxylate dehydrogenase: putA.
- 2-Oxoglutarate <=> L-Glutamate. L-Glutamate + NAD+ + H2O <=> 2-Oxoglutarate + Ammonia + NADH + H+ (R00243, EC 1.4.1.3). Catalysed by glutamate dehydrogenase (NAD(P)+): CCO03_00610.
- Glyoxylate <=> Glycolate. Glycolate + NADP+ <=> Glyoxylate + NADPH + H+ (R00465, EC 1.1.1.79). Catalysed by glyoxylate/hydroxypyruvate/2-ketogluconate reductase: CCO03_09580.
- L-erythro-4-Hydroxyglutamate <=> L-1-Pyrroline-3-hydroxy-5-carboxylate. L-1-Pyrroline-3-hydroxy-5-carboxylate + NAD+ + 2 H2O <=> L-erythro-4-Hydroxyglutamate + NADH + H+ (R04444, EC 1.2.1.88). Catalysed by RHH-type transcriptional regulator, proline utilization regulon repressor / proline dehydrogenase / delta 1-pyrroline-5-carboxylate dehydrogenase: putA.
- L-erythro-4-Hydroxyglutamate <=> L-1-Pyrroline-3-hydroxy-5-carboxylate. L-1-Pyrroline-3-hydroxy-5-carboxylate + NADP+ + 2 H2O <=> L-erythro-4-Hydroxyglutamate + NADPH + H+ (R04445, EC 1.2.1.88). Catalysed by RHH-type transcriptional regulator, proline utilization regulon repressor / proline dehydrogenase / delta 1-pyrroline-5-carboxylate dehydrogenase: putA.
- L-erythro-4-Hydroxyglutamate <=> L-4-Hydroxyglutamate semialdehyde. L-erythro-4-Hydroxyglutamate + NADH + H+ <=> L-4-Hydroxyglutamate semialdehyde + NAD+ + H2O (R05051, EC 1.2.1.88). Catalysed by RHH-type transcriptional regulator, proline utilization regulon repressor / proline dehydrogenase / delta 1-pyrroline-5-carboxylate dehydrogenase: putA.
- (4R)-4-Hydroxy-2-oxoglutarate <=> L-erythro-4-Hydroxyglutamate. D-Aspartate + (4R)-4-Hydroxy-2-oxoglutarate <=> Oxaloacetate + L-erythro-4-Hydroxyglutamate (R05053, EC 2.6.1.21). Catalysed by D-alanine transaminase: CCO03_00650.
- Pyridoxine <=> Pyridoxine phosphate. ATP + Pyridoxine <=> ADP + Pyridoxine phosphate (R01909, EC 2.7.1.35). Catalysed by pyridoxine kinase: CCO03_01445.
- L-Threonine <=> L-2-Amino-3-oxobutanoic acid. L-Threonine + NAD+ <=> L-2-Amino-3-oxobutanoic acid + NADH + H+ (R01465, EC 1.1.1.103). Catalysed by threonine 3-dehydrogenase: CCO03_18625.
- D-Threonine <=> Glycine. D-Threonine <=> Glycine + Acetaldehyde (R08195, EC 4.1.2.42). Catalysed by D-threonine aldolase: CCO03_16130.
- Pyruvate <=> (S)-Lactate. (S)-Lactate + 2 Ferricytochrome c <=> Pyruvate + 2 Ferrocytochrome c + 2 H+ (R00196, EC 1.1.2.3). Catalysed by L-lactate dehydrogenase (cytochrome): CCO03_04090, lldD (CCO03_11755).
- Acetate <=> Acetyl-CoA. ATP + Acetate + CoA <=> ADP + Acetyl-CoA + Orthophosphate (R00229, EC 6.2.1.13). Catalysed by acetate---CoA ligase (ADP-forming): CCO03_05900.
- Acetate <=> Acetyl adenylate. ATP + Acetate <=> Diphosphate + Acetyl adenylate (R00316, EC 6.2.1.1). Catalysed by acetyl-CoA synthetase: CCO03_12400, CCO03_15840.
- Acetyl adenylate <=> Acetyl-CoA. Acetyl adenylate + CoA <=> AMP + Acetyl-CoA (R00236, EC 6.2.1.1). Catalysed by acetyl-CoA synthetase: CCO03_12400, CCO03_15840.
- Acetaldehyde <=> Acetate. Acetaldehyde + NAD+ + H2O <=> Acetate + NADH + H+ (R00710, EC 1.2.1.3). Catalysed by aldehyde dehydrogenase (NAD+): CCO03_08310, CCO03_08925.
- Acetaldehyde <=> Acetate. Acetaldehyde + NADP+ + H2O <=> Acetate + NADPH + H+ (R00711, EC 1.2.1.-). Catalysed by aldehyde dehydrogenase: CCO03_02940.
- Acetaldehyde <=> Phosphonoacetaldehyde. Phosphonoacetaldehyde + H2O <=> Acetaldehyde + Orthophosphate (R00747, EC 3.11.1.1). Catalysed by phosphonoacetaldehyde hydrolase: CCO03_10340.
- Pyruvate <=> (R)-Lactate. (R)-Lactate + 2 Ferricytochrome c <=> Pyruvate + 2 Ferrocytochrome c + 2 H+ (R00197, EC 1.1.2.4). Catalysed by D-lactate dehydrogenase (cytochrome): CCO03_01410.
- Pyruvate <=> Acetyl-CoA. Pyruvate + CoA + NAD+ <=> Acetyl-CoA + CO2 + NADH + H+ (R00209, EC 1.2.1.104). Catalysed by pyruvate dehydrogenase E1 component: CCO03_08255; dihydrolipoyl dehydrogenase: CCO03_06265, CCO03_10890; pyruvate dehydrogenase E2 component (dihydrolipoyllysine-residue acetyltransferase): CCO03_08260.
- Pyruvate <=> L-Cysteine. L-Cysteine + H2O <=> Hydrogen sulfide + Pyruvate + Ammonia (R00782, EC 4.4.1.13). Catalysed by cysteine-S-conjugate beta-lyase: CCO03_09975.
- L-Cystine <=> Thiocysteine. L-Cystine + H2O <=> Pyruvate + Ammonia + Thiocysteine (R02408, EC 4.4.1.13). Catalysed by cysteine-S-conjugate beta-lyase: CCO03_09975.
- Pyruvate <=> D-Alanine. D-Alanine + 2-Oxoglutarate <=> Pyruvate + D-Glutamate (R01148, EC 2.6.1.21). Catalysed by D-alanine transaminase: CCO03_00650.
- D-Alanine <=> D-Alanyl-D-alanine. ATP + 2 D-Alanine <=> ADP + Orthophosphate + D-Alanyl-D-alanine (R01150, EC 6.3.2.4). Catalysed by D-alanine-D-alanine ligase: CCO03_17535.
- Pyruvate <=> D-Alanine. D-Amino acid + Pyruvate <=> 2-Oxo acid + D-Alanine (R01344, EC 2.6.1.21). Catalysed by D-alanine transaminase: CCO03_00650.
- Pyruvate <=> Mercaptopyruvate. Mercaptopyruvate + Thioredoxin <=> Hydrogen sulfide + Pyruvate + Thioredoxin disulfide (R03105, EC 2.8.1.2). Catalysed by thiosulfate/3-mercaptopyruvate sulfurtransferase: CCO03_07820, CCO03_11415.
- L-Cysteine + [Enzyme]-cysteine <=> [Enzyme]-S-sulfanylcysteine. [Enzyme]-cysteine + L-Cysteine <=> [Enzyme]-S-sulfanylcysteine + L-Alanine (R07460, EC 2.8.1.7). Catalysed by cysteine desulfurase: CCO03_13160.
- Phosphoenolpyruvate <=> Pyruvate. Nucleoside triphosphate + Pyruvate <=> NDP + Phosphoenolpyruvate (R02320, EC 2.7.1.40). Catalysed by pyruvate kinase: CCO03_00970.
- Oxaloacetate <=> L-Aspartate. L-Aspartate + H2O + Oxygen <=> Oxaloacetate + Ammonia + Hydrogen peroxide (R00357, EC 1.4.3.16). Catalysed by L-aspartate oxidase: CCO03_09970.
- 2-Oxoglutarate <=> Succinyl-CoA. 2-Oxoglutarate + CoA + NAD+ <=> Succinyl-CoA + CO2 + NADH + H+ (R08549, EC 1.2.1.105). Catalysed by dihydrolipoyl dehydrogenase: CCO03_06265, CCO03_10890; 2-oxoglutarate dehydrogenase E2 component (dihydrolipoamide succinyltransferase): CCO03_06255.
- D-Glutamate <=> D-Glutamine. D-Glutamine + H2O <=> D-Glutamate + Ammonia (R01579, EC 3.5.1.2, 3.5.1.38). Catalysed by glutaminase: CCO03_04925; glutamin-(asparagin-)ase: CCO03_11225.
- (3S)-Citramalyl-CoA <=> (S)-2-Methylmalate. Succinyl-CoA + (S)-2-Methylmalate <=> Succinate + (3S)-Citramalyl-CoA (R03154, EC 2.8.3.22). Catalysed by itaconate CoA-transferase: CCO03_14430.
- Succinate semialdehyde <=> 2,4-Dihydroxyhept-2-enedioate. Succinate semialdehyde + Pyruvate <=> 2,4-Dihydroxyhept-2-enedioate (R01647, EC 4.1.2.52). Catalysed by 4-hydroxy-2-oxoheptanedioate aldolase: CCO03_02605.
- 4-Hydroxybutanoic acid <=> Succinate semialdehyde. 4-Hydroxybutanoic acid + NAD+ <=> Succinate semialdehyde + NADH + H+ (R01644, EC 1.1.1.61). Catalysed by 4-hydroxybutyrate dehydrogenase: CCO03_12395.
- 2-Hydroxy-2,4-pentadienoate <=> 2-Hydroxy-6-oxonona-2,4-diene-1,9-dioate. 2-Hydroxy-2,4-pentadienoate + Succinate <=> 2-Hydroxy-6-oxonona-2,4-diene-1,9-dioate + H2O (R02603, EC 3.7.1.14). Catalysed by 2-hydroxy-6-oxonona-2,4-dienedioate hydrolase: CCO03_06140.
- 2-Hydroxy-2,4-pentadienoate <=> 2-Hydroxy-6-oxoocta-2,4,7-trienoate. 2-Hydroxy-6-oxoocta-2,4,7-trienoate + H2O <=> 2-Hydroxy-2,4-pentadienoate + Acrylic acid (R05362, EC 3.7.1.9). Catalysed by 2-hydroxymuconate-semialdehyde hydrolase: CCO03_05855.
- 2-Methylpropanoyl-CoA <=> 2-Methylprop-2-enoyl-CoA. 2-Methylpropanoyl-CoA + Acceptor <=> 2-Methylprop-2-enoyl-CoA + Reduced acceptor (R02661, EC 1.3.8.1, 1.3.8.7). Catalysed by butyryl-CoA dehydrogenase: CCO03_15145; acyl-CoA dehydrogenase: CCO03_01250, CCO03_01255, CCO03_02995, CCO03_03870, CCO03_05940, CCO03_09890, CCO03_11520, CCO03_12185, CCO03_13095, CCO03_14435, CCO03_14470, CCO03_18280, CCO03_19140.
- 2-Methylprop-2-enoyl-CoA <=> (S)-3-Hydroxyisobutyryl-CoA. 2-Methylprop-2-enoyl-CoA + H2O <=> (S)-3-Hydroxyisobutyryl-CoA (R04224, EC 4.2.1.17). Catalysed by enoyl-CoA hydratase: CCO03_07365.
- (S)-3-Hydroxyisobutyrate <=> (S)-Methylmalonate semialdehyde. (S)-3-Hydroxyisobutyrate + NAD+ <=> (S)-Methylmalonate semialdehyde + NADH + H+ (R05066, EC 1.1.1.31). Catalysed by 3-hydroxyisobutyrate dehydrogenase: CCO03_03495, CCO03_11935.
- (S)-Methylmalonate semialdehyde <=> Propanoyl-CoA. (S)-Methylmalonate semialdehyde + CoA + NAD+ <=> Propanoyl-CoA + CO2 + NADH + H+ (R00935, EC 1.2.1.27). Catalysed by malonate-semialdehyde dehydrogenase (acetylating) / methylmalonate-semialdehyde dehydrogenase: CCO03_00940, CCO03_11960.
- (S)-Methylmalonate semialdehyde <=> Methylmalonate. (S)-Methylmalonate semialdehyde + NAD+ + H2O <=> Methylmalonate + NADH + H+ (R03869, EC 1.2.1.3). Catalysed by aldehyde dehydrogenase (NAD+): CCO03_08310, CCO03_08925.
- (S)-Methylmalonate semialdehyde <=> L-3-Aminoisobutanoate. L-Alanine + (S)-Methylmalonate semialdehyde <=> Pyruvate + L-3-Aminoisobutanoate (R04187, EC 2.6.1.18). Catalysed by beta-alanine--pyruvate transaminase: CCO03_18770.
- (9Z,12Z,15Z)-Octadecatrienoic acid <=> Phosphatidylcholine. Phosphatidylcholine + H2O <=> 1-Acyl-sn-glycero-3-phosphocholine + (9Z,12Z,15Z)-Octadecatrienoic acid (R07859, EC 3.1.1.4). Catalysed by phospholipase A1/A2: CCO03_09050.
- (9Z,12Z,15Z)-Octadecatrienoic acid <=> Phosphatidylcholine. Phosphatidylcholine + H2O <=> 2-Acyl-sn-glycero-3-phosphocholine + (9Z,12Z,15Z)-Octadecatrienoic acid (R07860, EC 3.1.1.32). Catalysed by phospholipase A1/A2: CCO03_09050.
- D-Phenylalanine <=> Phenylpyruvate. D-Phenylalanine + H2O + Quinone <=> Phenylpyruvate + Ammonia + Hydroquinone (R01374, EC 1.4.5.1). Catalysed by D-amino-acid dehydrogenase: CCO03_16390.
- Phenylpyruvate <=> 2-Hydroxyphenylacetate. Phenylpyruvate + Oxygen <=> 2-Hydroxyphenylacetate + CO2 (R01372, EC 1.13.11.27). Catalysed by 4-hydroxyphenylpyruvate dioxygenase: CCO03_05660.
- D-Phenylalanine <=> Phenylpyruvate. D-Phenylalanine + 2-Oxoglutarate <=> Phenylpyruvate + D-Glutamate (R01582, EC 2.6.1.21). Catalysed by D-alanine transaminase: CCO03_00650.
- 2-Phenylacetamide <=> Phenylacetic acid. 2-Phenylacetamide + H2O <=> Phenylacetic acid + Ammonia (R02540, EC 3.5.1.4). Catalysed by amidase: CCO03_01805, amiE (CCO03_01835), CCO03_01950, CCO03_06665.
- 3-Fumarylpyruvate <=> Fumarate + Pyruvate. 3-Fumarylpyruvate + H2O <=> Fumarate + Pyruvate (R01085, EC 3.7.1.20). Catalysed by fumarylpyruvate hydrolase: CCO03_18740.
- L-Phenylalanine <=> L-Tyrosine. Tetrahydrobiopterin + L-Phenylalanine + Oxygen <=> Dihydrobiopterin + L-Tyrosine + H2O (R01795, EC 1.14.16.1). Catalysed by phenylalanine-4-hydroxylase: CCO03_05655.
- (S)-4-Hydroxymandelate <=> 4-Hydroxyphenylglyoxylate. (S)-4-Hydroxymandelate + Oxygen <=> 4-Hydroxyphenylglyoxylate + Hydrogen peroxide (R06633, EC 1.1.3.46). Catalysed by 4-hydroxymandelate oxidase: CCO03_11830.
- Itaconate <=> Itaconyl-CoA. ATP + Itaconate + CoA <=> ADP + Orthophosphate + Itaconyl-CoA (R02404, EC 6.2.1.5). Catalysed by succinyl-CoA synthetase alpha subunit: CCO03_00295; succinyl-CoA synthetase beta subunit: CCO03_00290.
- Itaconate <=> Itaconyl-CoA. Succinyl-CoA + Itaconate <=> Succinate + Itaconyl-CoA (R02407, EC 2.8.3.-). Catalysed by itaconate CoA-transferase: CCO03_14430.
- D-Fructose 6-phosphate <=> D-Fructose 1,6-bisphosphate. Diphosphate + D-Fructose 6-phosphate <=> Orthophosphate + D-Fructose 1,6-bisphosphate (R00764, EC 2.7.1.90). Catalysed by ATP-dependent phosphofructokinase / diphosphate-dependent phosphofructokinase: CCO03_15025.
- GTP <=> Guanosine 3'-diphosphate 5'-triphosphate. ATP + GTP <=> AMP + Guanosine 3'-diphosphate 5'-triphosphate (R00429, EC 2.7.6.5). Catalysed by GTP pyrophosphokinase: CCO03_14185; GTP diphosphokinase / guanosine-3',5'-bis(diphosphate) 3'-diphosphatase: CCO03_13925.
- Guanosine 3'-diphosphate 5'-triphosphate <=> Guanosine 3',5'-bis(diphosphate). Guanosine 3'-diphosphate 5'-triphosphate + H2O <=> Guanosine 3',5'-bis(diphosphate) + Orthophosphate (R03409, EC 3.6.1.11, 3.6.1.40). Catalysed by exopolyphosphatase / guanosine-5'-triphosphate,3'-diphosphate pyrophosphatase: CCO03_06080.
- Guanosine 3',5'-bis(diphosphate) <=> GDP. Guanosine 3',5'-bis(diphosphate) + H2O <=> GDP + Diphosphate (R00336, EC 3.1.7.2). Catalysed by GTP diphosphokinase / guanosine-3',5'-bis(diphosphate) 3'-diphosphatase: CCO03_13925.
- GDP <=> GTP. GTP + Pyruvate <=> GDP + Phosphoenolpyruvate (R00430, EC 2.7.1.40). Catalysed by pyruvate kinase: CCO03_00970.
- GTP <=> 3',5'-Cyclic GMP. GTP <=> 3',5'-Cyclic GMP + Diphosphate (R00434, EC 4.6.1.1). Catalysed by adenylate cyclase: CCO03_00310.
- Xanthosine 5'-phosphate <=> Xanthosine. Xanthosine 5'-phosphate + H2O <=> Xanthosine + Orthophosphate (R02719, EC 3.1.3.5). Catalysed by 5'-nucleotidase: CCO03_07000; 5'/3'-nucleotidase: CCO03_14110.
- Xanthosine <=> Xanthine. Xanthosine + Orthophosphate <=> Xanthine + alpha-D-Ribose 1-phosphate (R02297, EC 2.4.2.1). Catalysed by purine/pyrimidine-nucleoside phosphorylase: CCO03_16220.
- dGTP <=> dGMP. dGTP + H2O <=> dGMP + Diphosphate (R01855, EC 3.6.1.-). Catalysed by XTP/dITP diphosphohydrolase: CCO03_12020.
- dGTP <=> Deoxyguanosine. dGTP + H2O <=> Deoxyguanosine + Triphosphate (R01856, EC 3.1.5.1). Catalysed by dGTPase: CCO03_16150.
- Deoxyguanosine <=> dGMP. dGMP + H2O <=> Deoxyguanosine + Orthophosphate (R01968, EC 3.1.3.5). Catalysed by 5'-nucleotidase: CCO03_07000; 5'/3'-nucleotidase: CCO03_14110.
- Dihydrofolate <=> Folate. Dihydrofolate + NAD+ <=> Folate + NADH + H+ (R02235, EC 1.5.1.3). Catalysed by dihydrofolate reductase: CCO03_05450.
- Folate <=> Tetrahydrofolate. Tetrahydrofolate + 2 NAD+ <=> Folate + 2 NADH + 2 H+ (R00937, EC 1.5.1.3). Catalysed by dihydrofolate reductase: CCO03_05450.
- Tetrahydrofolate <=> 10-Formyltetrahydrofolate. 10-Formyltetrahydrofolate + H2O <=> Formate + Tetrahydrofolate (R00944, EC 3.5.1.10). Catalysed by formyltetrahydrofolate deformylase: CCO03_04770.
- Folinic acid <=> 5,10-Methenyltetrahydrofolate. ATP + Folinic acid + H+ <=> ADP + Orthophosphate + 5,10-Methenyltetrahydrofolate (R02301, EC 6.3.3.2). Catalysed by 5-formyltetrahydrofolate cyclo-ligase: CCO03_16675.
- Tetrahydrofolate <=> 10-Formyltetrahydrofolate. L-Methionyl-tRNA + 10-Formyltetrahydrofolate <=> Tetrahydrofolate + N-Formylmethionyl-tRNA (R03940, EC 2.1.2.9). Catalysed by methionyl-tRNA formyltransferase: CCO03_18550.
- Tetrahydrofolate <=> 5,10-Methenyltetrahydrofolate. 5'-Phosphoribosylglycinamide + 5,10-Methenyltetrahydrofolate + H2O <=> 5'-Phosphoribosyl-N-formylglycinamide + Tetrahydrofolate (R04326, EC 2.1.2.2). Catalysed by phosphoribosylglycinamide formyltransferase 1: CCO03_06180.
- Folate <=> Tetrahydrofolate. Tetrahydrofolate + 2 NADP+ <=> Folate + 2 NADPH + 2 H+ (R00940, EC 1.5.1.3). Catalysed by dihydrofolate reductase: CCO03_05450.

This pathway is Metabolic pathways - Comamonas serinivorans.
KEGG pathway cser01100
